blankName (saracardoso/Metabolic_Models): genome-scale metabolic model of Homo sapiens
File KUL19_KUL19-B_Memory CD4 Tcells.xml.gz in the GitHub repository saracardoso/Metabolic_Models.

The model has 11894 reactions, 7131 metabolites and 3052 genes. Metabolites by compartment: cytosol 2708, extracellular 1599, mitochondria 817, endoplasmic reticulum 783, peroxisome 422, lysosome 395, Golgi apparatus 286, nucleus 120, inner mitochondria 1.

Subsystems (reactions, genes):
- Transport reactions: 4034, 586
- Exchange/demand reactions: 1497, 0
- Drug metabolism: 572, 55
- Fatty acid oxidation: 455, 65
- Peptide metabolism: 242, 0
- Bile acid biosynthesis: 230, 97
- Formation and hydrolysis of cholesterol esters: 173, 4
- Leukotriene metabolism: 169, 205
- Carnitine shuttle (endoplasmic reticular): 131, 7
- Xenobiotics metabolism: 122, 98
- Sphingolipid metabolism: 120, 134
- Nucleotide metabolism: 118, 159
- Arachidonic acid metabolism: 118, 107
- Carnitine shuttle (mitochondrial): 112, 8
- Phenylalanine, tyrosine and tryptophan biosynthesis: 106, 109
- Purine metabolism: 104, 138
- Glycerophospholipid metabolism: 94, 109
- Inositol phosphate metabolism: 87, 108
- N-glycan metabolism: 84, 69
- Keratan sulfate degradation: 76, 13
- Omega-3 fatty acid metabolism: 75, 53
- Glycerolipid metabolism: 74, 66
- Pyrimidine metabolism: 73, 75
- Steroid metabolism: 73, 92
- Fatty acid activation (cytosolic): 67, 17
- Arginine and proline metabolism: 65, 53
- Glycine, serine and threonine metabolism: 63, 50
- Retinol metabolism: 63, 99
- Fatty acid biosynthesis: 62, 22
- Acyl-CoA hydrolysis: 62, 8
- Estrogen metabolism: 62, 71
- Folate metabolism: 62, 18
- Prostaglandin biosynthesis: 61, 39
- Beta oxidation of even-chain fatty acids (mitochondrial): 59, 13
- Keratan sulfate biosynthesis: 59, 22
- Cholesterol metabolism: 57, 31
- Carnitine shuttle (cytosolic): 56, 3
- Fatty acid activation (endoplasmic reticular): 55, 11
- Tyrosine metabolism: 53, 40
- Miscellaneous: 53, 68
- Valine, leucine, and isoleucine metabolism: 52, 48
- Beta oxidation of even-chain fatty acids (peroxisomal): 50, 9
- Blood group biosynthesis: 49, 16
- Tricarboxylic acid cycle and glyoxylate/dicarboxylate metabolism: 47, 53
- Chondroitin / heparan sulfate biosynthesis: 45, 44
- Vitamin E metabolism: 45, 55
- Chondroitin sulfate degradation: 44, 17
- Glycolysis / Gluconeogenesis: 40, 81
- Cysteine and methionine metabolism: 40, 39
- Glycosphingolipid biosynthesis-lacto and neolacto series: 40, 25
- Omega-6 fatty acid metabolism: 39, 38
- Starch and sucrose metabolism: 38, 31
- Beta oxidation of unsaturated fatty acids (n-9) (peroxisomal): 38, 9
- Beta oxidation of odd-chain fatty acids (mitochondrial): 38, 12
- Alanine, aspartate and glutamate metabolism: 37, 37
- Lysine metabolism: 37, 46
- Protein degradation: 35, 21
- Pyruvate metabolism: 33, 47
- Bile acid recycling: 33, 16
- Amino sugar and nucleotide sugar metabolism: 32, 31
- Fatty acid biosynthesis (unsaturated): 32, 15
- Glycosphingolipid biosynthesis-ganglio series: 32, 24
- Nicotinate and nicotinamide metabolism: 32, 48
- Fatty acid biosynthesis (even-chain): 30, 6
- Eicosanoid metabolism: 30, 32
- Heparan sulfate degradation: 30, 13
- Pentose phosphate pathway: 29, 29
- Fatty acid biosynthesis (odd-chain): 29, 1
- Linoleate metabolism: 29, 61
- Androgen metabolism: 29, 23
- Glycosylphosphatidylinositol (GPI)-anchor biosynthesis: 29, 25
- Vitamin D metabolism: 28, 10
- Cholesterol biosynthesis 1 (Bloch pathway): 27, 21
- Biopterin metabolism: 27, 12
- Pool reactions: 25, 19
- Protein assembly: 24, 13
- Beta oxidation of poly-unsaturated fatty acids (mitochondrial): 22, 11
- Galactose metabolism: 21, 29
- Propanoate metabolism: 21, 45
- Acylglycerides metabolism: 21, 39
- Beta oxidation of phytanic acid (peroxisomal): 21, 24
- Beta oxidation of unsaturated fatty acids (n-9) (mitochondrial): 21, 14
- Glycosphingolipid metabolism: 21, 78
- Isolated: 21, 474
- Aminoacyl-tRNA biosynthesis: 20, 20
- Fatty acid elongation (even-chain): 20, 15
- O-glycan metabolism: 19, 33
- Beta oxidation of di-unsaturated fatty acids (n-6) (peroxisomal): 19, 11
- Beta oxidation of di-unsaturated fatty acids (n-6) (mitochondrial): 19, 16
- Pantothenate and CoA biosynthesis: 19, 15
- Porphyrin metabolism: 18, 18
- Fructose and mannose metabolism: 17, 27
- Glutathione metabolism: 17, 33
- Beta oxidation of unsaturated fatty acids (n-7) (mitochondrial): 17, 14
- Cholesterol biosynthesis 3 (Kandustch-Russell pathway): 16, 9
- Pentose and glucuronate interconversions: 15, 13
- Histidine metabolism: 15, 45
- Tryptophan metabolism: 14, 19
- Biotin metabolism: 14, 4
- Beta-alanine metabolism: 13, 19
- Beta oxidation of branched-chain fatty acids (mitochondrial): 13, 10
- Serotonin and melatonin biosynthesis: 13, 29
- Metabolism of other amino acids: 12, 9
- Fatty acid elongation (odd-chain): 12, 15
- Fatty acid desaturation (even-chain): 12, 6
- Dietary fiber binding: 12, 0
- Glucocorticoid biosynthesis: 11, 8
- Ascorbate and aldarate metabolism: 11, 8
- Vitamin B6 metabolism: 11, 8
- Oxidative phosphorylation: 10, 100
- ROS detoxification: 10, 4
- Terpenoid backbone biosynthesis: 10, 8
- Glycosphingolipid biosynthesis-globo series: 10, 13
- Ubiquinone synthesis: 10, 3
- Artificial reactions: 9, 0
- Protein modification: 8, 205
- Sulfur metabolism: 8, 7
- C5-branched dibasic acid metabolism: 8, 3
- Carnitine shuttle (peroxisomal): 8, 7
- Beta oxidation of unsaturated fatty acids (n-7) (peroxisomal): 8, 9
- Ether lipid metabolism: 8, 40
- Phosphatidylinositol phosphate metabolism: 8, 9
- Butanoate metabolism: 7, 18
- Riboflavin metabolism: 6, 13
- Thiamine metabolism: 6, 3
- Vitamin A metabolism: 6, 7
- Phenylalanine metabolism: 6, 3
- Cholesterol biosynthesis 2: 4, 3
- Heme synthesis: 4, 2
- Vitamin B12 metabolism: 3, 2
- Heme degradation: 3, 3
- CoA synthesis: 3, 1
- Fatty acid desaturation (odd-chain): 2, 2
- Urea cycle: 2, 1
- Hippurate metabolism: 2, 0
- Lipoic acid metabolism: 1, 1
- Beta oxidation of odd-chain fatty acids (peroxisomal): 1, 0
- Vitamin C metabolism: 1, 0
- Vitamin B2 metabolism: 1, 1
- CoA catabolism: 1, 0

Biomass reaction Protein pool for biomass reaction: 0.0721 glycyl-tRNA(gly) + 0.0801 L-alanyl-tRNA(ala) + 0.0512 L-arginyl-tRNA(arg) + 0.0375 L-asparaginyl-tRNA(asn) + 0.0556 L-aspartyl-tRNA(asp) + 0.0183 L-cysteinyl-tRNA(cys) + 0.0428 L-glutaminyl-tRNA(gln) + 0.0783 L-glutamyl-tRNA(glu) + 0.0228 L-histidyl-tRNA(his) + 0.0442 L-isoleucyl-tRNA(ile) + 0.0911 L-leucyl-tRNA(leu) + 0.0719 L-lysyl-tRNA(lys) + 0.0222 L-methionyl-tRNA(met) + 0.0368 L-phenylalanyl-tRNA(phe) + 0.051 L-prolyl-tRNA(pro) + 0.0661 L-seryl-tRNA(ser) + 0.0535 L-threonyl-tRNA(thr) + 0.0098 L-tryptophanyl-tRNA(trp) + 0.0281 L-tyrosyl-tRNA(tyr) + 0.0667 L-valyl-tRNA(val) => 0.0801 tRNA(ala) + 0.0512 tRNA(arg) + 0.0375 tRNA(asn) + 0.0556 tRNA(asp) + 0.0183 tRNA(cys) + 0.0428 tRNA(gln) + 0.0783 tRNA(glu) + 0.0721 tRNA(gly) + 0.0228 tRNA(his) + 0.0442 tRNA(ile) + 0.0911 tRNA(leu) + 0.0719 tRNA(lys) + 0.0222 tRNA(met) + 0.0368 tRNA(phe) + 0.051 tRNA(pro) + 0.0661 tRNA(ser) + 0.0535 tRNA(thr) + 0.0098 tRNA(trp) + 0.0281 tRNA(tyr) + 0.0667 tRNA(val) + protein pool biomass

Biomass reaction Lipid pool for biomass reaction: 0.1155 cholesterol + 0.0115 cholesterol-ester pool + 0.0205 CL pool + 0.5029 PC-LD pool + 0.1905 PE-LD pool + 0.0692 PI pool + 0.019 PS-LD pool + 0.0613 SM pool + 0.0096 PG-CL pool => lipid pool biomass